AGORA2 Lachnoclostridium nov ERR2230132: Nucleotide salvage pathway
Organism: Lachnoclostridium nov ERR2230132
4 reactions and 3 genes.
Reactions are grouped by the subsystem they have in other AGORA2 strains.

1. Adenine Phosphoribosyltransferase (ADPT), EC 2.4.2.7, 2.4.2.8
   Adenine + 5-Phospho-alpha-D-ribose 1-diphosphate → AMP + Diphosphate  (cytoplasm)
   Genes: ERR2230132.contigs.RAST.CDS.1874

2. Guanine Phosphoribosyltransferase (GUAPRT), EC 2.4.2.22, 2.4.2.7, 2.4.2.8
   Guanine + 5-Phospho-alpha-D-ribose 1-diphosphate → GMP + Diphosphate  (cytoplasm)
   Genes: ERR2230132.contigs.RAST.CDS.1977

3. Hypoxanthine Phosphoribosyltransferase (Hypoxanthine) (HXPRT), EC 2.4.2.8
   Hypoxanthine + 5-Phospho-alpha-D-ribose 1-diphosphate → IMP + Diphosphate  (cytoplasm)
   Genes: ERR2230132.contigs.RAST.CDS.1977

4. uracil phosphoribosyltransferase (UPPRT), EC 2.4.2.9
   5-Phospho-alpha-D-ribose 1-diphosphate + uracil → Diphosphate + UMP  (cytoplasm)
   Genes: unknown gene and ERR2230132.contigs.RAST.CDS.3026

Genes: ERR2230132.contigs.RAST.CDS.1874, ERR2230132.contigs.RAST.CDS.1977, ERR2230132.contigs.RAST.CDS.3026